GCF_027695885.1 (pascalaldo/bigg_models_data): Transport, Inner Membrane
Organism: an organism or community that the file does not name
59 reactions and 59 genes.
The model file names no subsystems; reactions are grouped by the subsystem or pathway that their identifiers have in BiGG, VMH, KEGG or MetaCyc, so a group may be only a fragment of its pathway.

1. 1,2 diacylglycerol transport via flipping (periplasm to cytoplasm, n-C16:0)
   1,2-Diacyl-sn-glycerol (dihexadecanoyl, n-C16:0) [periplasm] → 1,2-Diacyl-sn-glycerol (dihexadecanoyl, n-C16:0) [cytosol]

2. Adenine transport via proton symport (reversible) (periplasm)
   Adenine [periplasm] + H+ [periplasm] → Adenine [cytosol] + H+ [cytosol]
   Genes: CLOINNGCF_027695885_17855

3. AEP transport via ABC system periplasm
   2-Aminoethylphosphonate [periplasm] + ATP [cytosol] + H2O [cytosol] → 2-Aminoethylphosphonate [cytosol] + ADP [cytosol] + H+ [cytosol] + Phosphate [cytosol]
   Genes: CLOINNGCF_027695885_04270 or (CLOINNGCF_027695885_09030 and CLOINNGCF_027695885_21560 and CLOINNGCF_027695885_21565)

4. Quorum signal AI-2 exporter
   (2R,4S)-2-methyl-2,3,3,4-tetrahydroxytetrahydrofuran [cytosol] → (2R,4S)-2-methyl-2,3,3,4-tetrahydroxytetrahydrofuran [periplasm]
   Genes: CLOINNGCF_027695885_15305

5. D-alanyl-D-alanine (DalaDala) transport via ABC system (periplasm)
   D-Alanyl-D-alanine [periplasm] + ATP [cytosol] + H2O [cytosol] → ADP [cytosol] + D-Alanyl-D-alanine [cytosol] + H+ [cytosol] + Phosphate [cytosol]
   Genes: CLOINNGCF_027695885_13825 or CLOINNGCF_027695885_13830 or (CLOINNGCF_027695885_13825 and CLOINNGCF_027695885_13830)

6. L-aspartate transport via ABC system (periplasm), EC 3.6.3.21
   L-Aspartate [periplasm] + ATP [cytosol] + H2O [cytosol] → ADP [cytosol] + L-Aspartate [cytosol] + H+ [cytosol] + Phosphate [cytosol]
   Genes: CLOINNGCF_027695885_07360

7. Succinate:aspartate antiporter (periplasm)
   L-Aspartate [periplasm] + Succinate [cytosol] ⇌ L-Aspartate [cytosol] + Succinate [periplasm]
   Genes: CLOINNGCF_027695885_00750

8. Succinate:fumarate antiporter (periplasm)
   Fumarate [periplasm] + Succinate [cytosol] ⇌ Fumarate [cytosol] + Succinate [periplasm]
   Genes: CLOINNGCF_027695885_00750

9. Succinate:malate antiporter (periplasm)
   L-Malate [periplasm] + Succinate [cytosol] ⇌ L-Malate [cytosol] + Succinate [periplasm]
   Genes: CLOINNGCF_027695885_00750

10. Calcium transport via ABC system (periplasm), EC 3.6.3.8
   ATP [cytosol] + Calcium [periplasm] + H2O [cytosol] → ADP [cytosol] + Calcium [cytosol] + H+ [cytosol] + Phosphate [cytosol]
   Genes: CLOINNGCF_027695885_22115

11. Cellobiose transport via PEPPyr PTS
   Cellobiose [extracellular space] + Phosphoenolpyruvate [cytosol] → 6-Phospho-beta-D-glucosyl-(1,4)-D-glucose [cytosol] + Pyruvate [cytosol]
   Genes: CLOINNGCF_027695885_05520 or CLOINNGCF_027695885_18795 or (CLOINNGCF_027695885_00915 and CLOINNGCF_027695885_13800) or (CLOINNGCF_027695885_13140 and CLOINNGCF_027695885_13150) or (CLOINNGCF_027695885_00915 and CLOINNGCF_027695885_13800 and CLOINNGCF_027695885_18790) or (CLOINNGCF_027695885_00915 and CLOINNGCF_027695885_13800 and CLOINNGCF_027695885_18790 and CLOINNGCF_027695885_18795) or (CLOINNGCF_027695885_00415 and CLOINNGCF_027695885_00915 and CLOINNGCF_027695885_13140 and CLOINNGCF_027695885_13800 and CLOINNGCF_027695885_18800) or (CLOINNGCF_027695885_00915 and CLOINNGCF_027695885_13140 and CLOINNGCF_027695885_13150 and CLOINNGCF_027695885_13800 and CLOINNGCF_027695885_18790)

12. CO2 transporter via diffusion (periplasm)
   CO2 [periplasm] ⇌ CO2 [cytosol]
   Genes: none (spontaneous)

13. Co transport via diffusion (periplasm to cytosol)
   Carbon monoxide [periplasm] ⇌ Carbon monoxide [cytosol]
   Genes: none (spontaneous)

14. D-alanine transport via ABC peptide transporter
   D-Alanine [periplasm] + ATP [cytosol] + H2O [cytosol] → ADP [cytosol] + D-Alanine [cytosol] + H+ [cytosol] + Phosphate [cytosol]
   Genes: CLOINNGCF_027695885_14620

15. Ethanol reversible transport via diffusion (periplasm)
   Ethanol [periplasm] ⇌ Ethanol [cytosol]
   Genes: none (spontaneous)

16. FAD transporter, periplasm
   FAD [cytosol] → FAD [periplasm]
   Genes: CLOINNGCF_027695885_17225

17. Formaldehyde transport via diffusion (periplasm)
   Formaldehyde [periplasm] ⇌ Formaldehyde [cytosol]
   Genes: none (spontaneous)

18. Iron (III) transport via ABC system (GTP) (periplasm)
   Iron (Fe3+) [periplasm] + GTP [cytosol] + H2O [cytosol] → Iron (Fe3+) [cytosol] + GDP [cytosol] + H+ [cytosol] + Phosphate [cytosol]
   Genes: CLOINNGCF_027695885_05255

19. FMN transporter, periplasm
   FMN C17H19N4O9P [cytosol] → FMN C17H19N4O9P [periplasm]
   Genes: CLOINNGCF_027695885_17225

20. Fructose transport via PEP:Pyr PTS (f6p generating) (periplasm)
   D-Fructose [periplasm] + Phosphoenolpyruvate [cytosol] → D-Fructose 6-phosphate [cytosol] + Pyruvate [cytosol]
   Genes: CLOINNGCF_027695885_01085 and CLOINNGCF_027695885_17370

21. D-fructose transport via PEP:Pyr PTS (periplasm)
   D-Fructose [periplasm] + Phosphoenolpyruvate [cytosol] → D-Fructose 1-phosphate [cytosol] + Pyruvate [cytosol]
   Genes: CLOINNGCF_027695885_14715 or (CLOINNGCF_027695885_14715 and CLOINNGCF_027695885_14845)

22. Fumarate transport via proton symport (3 H) (periplasm)
   Fumarate [periplasm] + 3 H+ [periplasm] → Fumarate [cytosol] + 3 H+ [cytosol]
   Genes: CLOINNGCF_027695885_00750

23. D-galactose transport via ABC system (periplasm), EC 3.6.3.17
   ATP [cytosol] + D-Galactose [periplasm] + H2O [cytosol] → ADP [cytosol] + D-Galactose [cytosol] + H+ [cytosol] + Phosphate [cytosol]
   Genes: CLOINNGCF_027695885_19190 or (CLOINNGCF_027695885_10745 and CLOINNGCF_027695885_19190) or (CLOINNGCF_027695885_19190 and CLOINNGCF_027695885_19195)

24. D-glucose transport via ABC system (periplasm), EC 3.6.3.17
   ATP [cytosol] + D-Glucose [periplasm] + H2O [cytosol] → ADP [cytosol] + D-Glucose [cytosol] + H+ [cytosol] + Phosphate [cytosol]
   Genes: CLOINNGCF_027695885_19190 or CLOINNGCF_027695885_21565 or (CLOINNGCF_027695885_10745 and CLOINNGCF_027695885_19190) or (CLOINNGCF_027695885_19190 and CLOINNGCF_027695885_19195)

25. D-glucose transport via PEP:Pyr PTS (periplasm)
   D-Glucose [periplasm] + Phosphoenolpyruvate [cytosol] → D-Glucose 6-phosphate [cytosol] + Pyruvate [cytosol]
   Genes: CLOINNGCF_027695885_01085 and CLOINNGCF_027695885_17370

26. Glycerol transport via channel (periplasm)
   Glycerol [cytosol] ⇌ Glycerol [periplasm]
   Genes: none (spontaneous)

27. Guanine transport in via proton symport (periplasm)
   Guanine [periplasm] + H+ [periplasm] → Guanine [cytosol] + H+ [cytosol]
   Genes: CLOINNGCF_027695885_07110

28. H2O transport via diffusion (periplasm)
   H2O [periplasm] ⇌ H2O [cytosol]
   Genes: none (spontaneous)

29. Hydrogen transport diffusion (periplasm)
   Hydrogen [periplasm] ⇌ Hydrogen [cytosol]
   Genes: none (spontaneous)

30. Hypoxanthine transport in via proton symport (periplasm)
   H+ [periplasm] + Hypoxanthine [periplasm] → H+ [cytosol] + Hypoxanthine [cytosol]
   Genes: CLOINNGCF_027695885_07110

31. Hypoxanthine transport (periplasm)
   Hypoxanthine [periplasm] ⇌ Hypoxanthine [cytosol]

32. Lactose transport via proton aniport (periplasm)
   H+ [periplasm] + Lactose [cytosol] → H+ [cytosol] + Lactose [periplasm]
   Genes: CLOINNGCF_027695885_06580

33. 2-O-alpha-mannosyl-D-glycerate transport via PEP:Pyr PTS (periplasm)
   2(alpha-D-Mannosyl)-D-glycerate [periplasm] + Phosphoenolpyruvate [cytosol] → 2(alpha-D-Mannosyl-6-phosphate)-D-glycerate [cytosol] + Pyruvate [cytosol]
   Genes: CLOINNGCF_027695885_14705

34. Methanol reversible transport via diffusion (periplasm)
   Methanol [periplasm] ⇌ Methanol [cytosol]
   Genes: none (spontaneous)

35. Magnesium transport in via proton symport (periplasm)
   H+ [periplasm] + Magnesium [periplasm] → H+ [cytosol] + Magnesium [cytosol]
   Genes: CLOINNGCF_027695885_12890

36. Manganese transport in via permease (no H+)
   Manganese [cytosol] → Manganese [periplasm]
   Genes: CLOINNGCF_027695885_16810

37. Mannitol transport via PEP:Pyr PTS (periplasm)
   D-Mannitol [periplasm] + Phosphoenolpyruvate [cytosol] → D-Mannitol 1-phosphate [cytosol] + Pyruvate [cytosol]
   Genes: CLOINNGCF_027695885_20160 or (CLOINNGCF_027695885_15165 and CLOINNGCF_027695885_15170) or (CLOINNGCF_027695885_16710 and CLOINNGCF_027695885_21205)

38. Phosphatidate transport via ABC system (n-C16:0, periplasm)
   ATP [cytosol] + H2O [cytosol] + 1,2-dihexadecanoyl-sn-glycerol 3-phosphate [cytosol] → ADP [cytosol] + H+ [cytosol] + 1,2-dihexadecanoyl-sn-glycerol 3-phosphate [periplasm] + Phosphate [cytosol]
   Genes: CLOINNGCF_027695885_07750 or CLOINNGCF_027695885_09835 or CLOINNGCF_027695885_19385

39. Phosphatidylglycerol transport via ABC system (n-C16:0, periplasm)
   ATP [cytosol] + H2O [cytosol] + Phosphatidylglycerol (dihexadecanoyl, n-C16:0) [cytosol] → ADP [cytosol] + H+ [cytosol] + Phosphatidylglycerol (dihexadecanoyl, n-C16:0) [periplasm] + Phosphate [cytosol]
   Genes: CLOINNGCF_027695885_07750 or CLOINNGCF_027695885_09835 or CLOINNGCF_027695885_19385

40. Phosphatidylglycerophosphate transport via ABC system (n-C16:0, periplasm)
   ATP [cytosol] + H2O [cytosol] + Phosphatidylglycerophosphate (dihexadecanoyl, n-C16:0) [cytosol] → ADP [cytosol] + H+ [cytosol] + Phosphatidylglycerophosphate (dihexadecanoyl, n-C16:0) [periplasm] + Phosphate [cytosol]
   Genes: CLOINNGCF_027695885_07750 or CLOINNGCF_027695885_09835 or CLOINNGCF_027695885_19385

41. L-Prolinylglycine (Pro-Gly) transport via ABC system (periplasm)
   ATP [cytosol] + H2O [cytosol] + L-Prolinylglycine [periplasm] → ADP [cytosol] + H+ [cytosol] + Phosphate [cytosol] + L-Prolinylglycine [cytosol]
   Genes: CLOINNGCF_027695885_13825 or CLOINNGCF_027695885_13830 or (CLOINNGCF_027695885_13825 and CLOINNGCF_027695885_13830)

42. R 3 Hydroxy acid transport diffusion C101   periplasm
   3 Hydroxy 4Z decenic acid [periplasm] ⇌ 3 Hydroxy 4Z decenic acid [cytosol]

43. Cobalt transport out via proton antiporter (periplasm)
   Co2+ [cytosol] + H+ [periplasm] + Potassium [periplasm] → Co2+ [periplasm] + H+ [cytosol] + Potassium [cytosol]
   Genes: CLOINNGCF_027695885_20225

44. Ammonium transport out via K+ antiport (periplasm)
   Potassium [cytosol] + Ammonium [periplasm] → Potassium [periplasm] + Ammonium [cytosol]

45. Iron(II) transport out via antiport (periplasm)
   Fe2+ [cytosol] + H+ [periplasm] + Potassium [periplasm] → Fe2+ [periplasm] + H+ [cytosol] + Potassium [cytosol]
   Genes: CLOINNGCF_027695885_20225

46. Iron (II) transport via ABC system (GTP) (periplasm)
   Fe2+ [periplasm] + GTP [cytosol] + H2O [cytosol] → Fe2+ [cytosol] + GDP [cytosol] + H+ [cytosol] + Phosphate [cytosol]
   Genes: CLOINNGCF_027695885_03675 or CLOINNGCF_027695885_05255

47. H+/K+ gastric/non-gastric P-ATPase and ABC ATPase (periplasm), EC 3.6.3.10, 3.6.3.12
   ATP [cytosol] + H2O [cytosol] + Potassium [periplasm] → ADP [cytosol] + H+ [periplasm] + Potassium [cytosol] + Phosphate [cytosol]
   Genes: CLOINNGCF_027695885_12825 and CLOINNGCF_027695885_12830

48. Nickel transport out via antiport (periplasm)
   H+ [periplasm] + Potassium [periplasm] + Nickel [cytosol] → H+ [cytosol] + Potassium [cytosol] + Nickel [periplasm]
   Genes: CLOINNGCF_027695885_20225

49. Zinc transport out via antiport (periplasm)
   H+ [periplasm] + Potassium [periplasm] + Zinc [cytosol] → H+ [cytosol] + Potassium [cytosol] + Zinc [periplasm]
   Genes: CLOINNGCF_027695885_20225

50. Chromate transport via ABC system (periplasm)
   ATP [cytosol] + Chromate [periplasm] + H2O [cytosol] → ADP [cytosol] + Chromate [cytosol] + H+ [cytosol] + Phosphate [cytosol]
   Genes: CLOINNGCF_027695885_09025 or CLOINNGCF_027695885_16615

51. Chromate transport out via proton antiport (cytoplasm to periplasm)
   Chromate [cytosol] + H+ [periplasm] → Chromate [periplasm] + H+ [cytosol]
   Genes: CLOINNGCF_027695885_14895

52. L-cysteine export via ABC system (cytoplasm to periplasm), EC 3.6.3.21
   ATP [cytosol] + L-Cysteine [cytosol] + H2O [cytosol] → ADP [cytosol] + L-Cysteine [periplasm] + H+ [cytosol] + Phosphate [cytosol]
   Genes: CLOINNGCF_027695885_17415 or (CLOINNGCF_027695885_13325 and CLOINNGCF_027695885_17415)

53. L-cysteine uptake via ABC system (periplasm), EC 3.6.3.21
   ATP [cytosol] + L-Cysteine [periplasm] + H2O [cytosol] → ADP [cytosol] + L-Cysteine [cytosol] + H+ [cytosol] + Phosphate [cytosol]
   Genes: CLOINNGCF_027695885_07485 or CLOINNGCF_027695885_21980

54. L-cysteine export via facilitated transport
   L-Cysteine [cytosol] → L-Cysteine [periplasm]
   Genes: CLOINNGCF_027695885_01880 or CLOINNGCF_027695885_11220

55. Glutathione export via ABC system (cytoplasm to periplasm)
   ATP [cytosol] + Reduced glutathione [cytosol] + H2O [cytosol] → ADP [cytosol] + Reduced glutathione [periplasm] + H+ [cytosol] + Phosphate [cytosol]
   Genes: CLOINNGCF_027695885_17415 or (CLOINNGCF_027695885_13325 and CLOINNGCF_027695885_17415)

56. Reduced glutathione via ABC system (periplasm)
   ATP [cytosol] + Reduced glutathione [periplasm] + H2O [cytosol] → ADP [cytosol] + Reduced glutathione [cytosol] + H+ [cytosol] + Phosphate [cytosol]
   Genes: CLOINNGCF_027695885_13825

57. L-valine transport via ABC system (periplasm)
   ATP [cytosol] + H2O [cytosol] + L-Valine [periplasm] → ADP [cytosol] + H+ [cytosol] + Phosphate [cytosol] + L-Valine [cytosol]
   Genes: CLOINNGCF_027695885_14615 or CLOINNGCF_027695885_14620 or (CLOINNGCF_027695885_14605 and CLOINNGCF_027695885_14615) or (CLOINNGCF_027695885_14615 and CLOINNGCF_027695885_14620) or (CLOINNGCF_027695885_14605 and CLOINNGCF_027695885_14615 and CLOINNGCF_027695885_14620)

58. L-valine transport out via proton antiport (periplasm)
   H+ [periplasm] + L-Valine [cytosol] → H+ [cytosol] + L-Valine [periplasm]
   Genes: CLOINNGCF_027695885_20425

59. L-valine reversible transport via proton symport (periplasm)
   H+ [periplasm] + L-Valine [periplasm] → H+ [cytosol] + L-Valine [cytosol]
   Genes: CLOINNGCF_027695885_20425